2872_or_mb1_mdr_rdr_dp_mb2_lib_bz_fix (JorgeAEP/JorgeEspejel_MasterThesis): Iron uptake and metabolism
Organism: an organism or community that the file does not name
7 reactions and 1 gene.
The model file names no subsystems; reactions are grouped by the subsystem or pathway that their identifiers have in BiGG, VMH, KEGG or MetaCyc, so a group may be only a fragment of its pathway.

reaction | equation | compartment | EC | gene rule | PMID
CMCBTFtpp: Carboxymycobactin secretion  to periplasm | Carboxymycobactin T (R=8 carbon, final carbon is carboxyl group) [cytosol] + H+ [periplasm] => Carboxymycobactin T (R=8 carbon, final carbon is carboxyl group) [periplasm] + H+ [cytosol] | several | - | - | -
CMCBTFtex: Carboxymycobactin secretion  to extracellular | Carboxymycobactin T (R=8 carbon, final carbon is carboxyl group) [periplasm] + H+ [periplasm] => Carboxymycobactin T (R=8 carbon, final carbon is carboxyl group) [extracellular space] + H+ [cytosol] | several | - | - | -
FE3DCITCH: Ferric dicitrate chelation | 2 Citrate + Iron (Fe3+) <=> Fe(III)dicitrate | cytosol | - | none (spontaneous) | -
FE3PYOVD2tonex: Ferrypioverdine  Pputida specific  Ton dependent transport | Ferrypyoverdine P putida KT2440 specific [extracellular space] + H+ [periplasm] => Ferrypyoverdine P putida KT2440 specific [periplasm] + H+ [cytosol] | several | - | - | -
FE3PYOVDDR2: Ferrypyoverdine  dissociation reduction  Pputida specific | 2 Ferrypyoverdine P putida KT2440 specific + Reduced pyrroloquinoline-quinone <=> 2 Fe2+ + 2 H+ + Pyrroloquinoline-quinone + 2 Pyoverdine P putida specific | periplasm | - | - | -
PYOVD2tex: Pyoverdine export system | ATP [cytosol] + H2O [cytosol] + Pyoverdine P putida specific [periplasm] => ADP [cytosol] + H+ [cytosol] + Phosphate [cytosol] + Pyoverdine P putida specific [extracellular space] | several | - | JOKHFD_01590 | -
FE3PYOVDL2: Ferripyoverdine complex formation  P putida KT2440 specific | Iron (Fe3+) + Pyoverdine P putida specific <=> Ferrypyoverdine P putida KT2440 specific | extracellular space | - | none (spontaneous) | -